Carbon fixation in photosynthetic organisms - Rickettsia prowazekii Katsinyian
KEGG pathway rps00710
Organism: Rickettsia prowazekii Katsinyian (Prokaryotes > Bacteria > Alphaproteobacteria > Rickettsia)
The steps and any description are KEGG's general ones. This genome's genes are matched to them by orthology.
Class: Metabolism > Energy metabolism

CAM (Crassulacean acid metabolism), light (module M00169, complete in this genome):
1) (S)-Malate <=> Pyruvate + CO2. (S)-Malate + NADP+ <=> Pyruvate + CO2 + NADPH + H+ (R00216, EC 1.1.1.40). Catalysed by malate dehydrogenase (oxaloacetate-decarboxylating)(NADP+): M9Y_01820.
2) Pyruvate => Phosphoenolpyruvate. ATP + Pyruvate + Orthophosphate <=> AMP + Phosphoenolpyruvate + Diphosphate (R00206, EC 2.7.9.1). Catalysed by pyruvate, orthophosphate dikinase: M9Y_02385.

Further reactions:
- D-Ribose 5-phosphate <=> D-Ribulose 5-phosphate (R01056, EC 5.3.1.6). Catalysed by ribose 5-phosphate isomerase B: M9Y_01460.
- Oxaloacetate => (S)-Malate. (S)-Malate + NAD+ <=> Oxaloacetate + NADH + H+ (R00342, EC 1.1.1.37). Catalysed by malate dehydrogenase: M9Y_01835.

Modules complete in this genome:
- CAM (Crassulacean acid metabolism), light (M00169)
